Benzoxazinoid biosynthesis in Corynebacterium ulcerans (strain BR-AD22)
Subsystem of Path2Models BMID000000141648, a genome-scale metabolic model of Corynebacterium ulcerans (strain BR-AD22). It holds 1 reaction and 3 genes.
The model assigns no subsystems; reactions are grouped by the KEGG pathway of their KEGG reaction, so a group may be only a fragment of its pathway. Arrows are two-way because the pipeline did not curate directions.

reaction | equation | compartment | EC | gene rule | PMID
MNXR5141_i: (1S,2R)-1-C-(indol-3-yl)glycerol 3-phosphate D-glyceraldehyde-3-phosphate-lyase | indole + D-glyceraldehyde 3-phosphate <-> (1S,2R)-1-C-(indol-3-yl)glycerol 3-phosphate(2-) | intracellular | 4.1.2.8, 4.2.1.20 | CULC22_02332 or MetaCyc_GHG6_2379_MONOMER or MetaCyc_GHG6_2380_MONOMER | -

Genes: CULC22_02332, MetaCyc_GHG6_2379_MONOMER, MetaCyc_GHG6_2380_MONOMER